# Glycolysis / Gluconeogenesis - Streptococcus suis SC84 (serotype 2)
KEGG pathway sss00010
Organism: Streptococcus suis SC84 (serotype 2) (Prokaryotes > Bacteria > Bacilli > Streptococcus)
Genes are placed on KEGG's reference pathway by orthology. The organism may not use every step.
Class: Metabolism > Carbohydrate metabolism

[Glycolysis (Embden-Meyerhof pathway), glucose => pyruvate (module M00001, complete in this genome)]
1. alpha-D-Glucose => alpha-D-Glucose 6-phosphate. ATP + alpha-D-Glucose <=> ADP + alpha-D-Glucose 6-phosphate (R01786, EC 2.7.1.2). Catalysed by glucokinase: glkA (SSUSC84_0738).
2. alpha-D-Glucose 6-phosphate <=> D-Fructose 6-phosphate (R13199, EC 5.3.1.9). Catalysed by glucose-6-phosphate isomerase: pgi (SSUSC84_1858).
3. D-Fructose 6-phosphate => D-Fructose 1,6-bisphosphate. ATP + D-Fructose 6-phosphate <=> ADP + D-Fructose 1,6-bisphosphate (R00756, EC 2.7.1.11). Catalysed by 6-phosphofructokinase 1: pfk (SSUSC84_0478).
4. D-Fructose 1,6-bisphosphate <=> Glycerone phosphate + D-Glyceraldehyde 3-phosphate (R01068, EC 4.1.2.13). Catalysed by fructose-bisphosphate aldolase, class II: fba (SSUSC84_0300).
5. Glycerone phosphate <=> D-Glyceraldehyde 3-phosphate. D-Glyceraldehyde 3-phosphate <=> Glycerone phosphate (R01015, EC 5.3.1.1). Catalysed by triosephosphate isomerase (TIM): tpi (SSUSC84_0467).
6. D-Glyceraldehyde 3-phosphate <=> 3-Phospho-D-glyceroyl phosphate. D-Glyceraldehyde 3-phosphate + Orthophosphate + NAD+ <=> 3-Phospho-D-glyceroyl phosphate + NADH + H+ (R01061, EC 1.2.1.12). Catalysed by glyceraldehyde 3-phosphate dehydrogenase (phosphorylating): plr (SSUSC84_0146).
7. 3-Phospho-D-glyceroyl phosphate <=> 3-Phospho-D-glycerate. ATP + 3-Phospho-D-glycerate <=> ADP + 3-Phospho-D-glyceroyl phosphate (R01512, EC 2.7.2.3). Catalysed by phosphoglycerate kinase: pgk (SSUSC84_0147).
8. 3-Phospho-D-glycerate <=> 2-Phospho-D-glycerate. 2-Phospho-D-glycerate <=> 3-Phospho-D-glycerate (R01518, EC 5.4.2.11). Catalysed by 2,3-bisphosphoglycerate-dependent phosphoglycerate mutase: gpmA (SSUSC84_1480).
9. 2-Phospho-D-glycerate <=> Phosphoenolpyruvate. 2-Phospho-D-glycerate <=> Phosphoenolpyruvate + H2O (R00658, EC 4.2.1.11). Catalysed by enolase 1/2/3: eno (SSUSC84_1350).
10. Phosphoenolpyruvate => Pyruvate. ATP + Pyruvate <=> ADP + Phosphoenolpyruvate (R00200, EC 2.7.1.40). Catalysed by pyruvate kinase: pyk (SSUSC84_0479).

[Pyruvate oxidation, pyruvate => acetyl-CoA (module M00307, complete in this genome)]
1. Pyruvate + Thiamin diphosphate => 2-(alpha-Hydroxyethyl)thiamine diphosphate. Pyruvate + Thiamin diphosphate <=> 2-(alpha-Hydroxyethyl)thiamine diphosphate + CO2 (R00014, EC 1.2.4.1). Catalysed by pyruvate dehydrogenase E1 component subunit alpha: pdhA (SSUSC84_1662); pyruvate dehydrogenase E1 component subunit beta: pdhB (SSUSC84_1661).
2. 2-(alpha-Hydroxyethyl)thiamine diphosphate + Enzyme N6-(lipoyl)lysine <=> [Dihydrolipoyllysine-residue acetyltransferase] S-acetyldihydrolipoyllysine + Thiamin diphosphate (R03270, EC 1.2.4.1). Catalysed by pyruvate dehydrogenase E1 component subunit alpha: pdhA; pyruvate dehydrogenase E1 component subunit beta: pdhB.
3. [Dihydrolipoyllysine-residue acetyltransferase] S-acetyldihydrolipoyllysine <=> Acetyl-CoA + Enzyme N6-(dihydrolipoyl)lysine. Acetyl-CoA + Enzyme N6-(dihydrolipoyl)lysine <=> CoA + [Dihydrolipoyllysine-residue acetyltransferase] S-acetyldihydrolipoyllysine (R02569, EC 2.3.1.12). Catalysed by pyruvate dehydrogenase E2 component (dihydrolipoyllysine-residue acetyltransferase): pdhC (SSUSC84_1660).
- Alternative to steps 1-3: Pyruvate => Acetyl-CoA. Pyruvate + CoA + NAD+ <=> Acetyl-CoA + CO2 + NADH + H+ (R00209, EC 1.2.1.104). Catalysed by pyruvate dehydrogenase E1 component subunit alpha: pdhA; pyruvate dehydrogenase E1 component subunit beta: pdhB; dihydrolipoyl dehydrogenase: acoL (SSUSC84_1659); pyruvate dehydrogenase E2 component (dihydrolipoyllysine-residue acetyltransferase): pdhC.
4. Enzyme N6-(dihydrolipoyl)lysine <=> Enzyme N6-(lipoyl)lysine. Enzyme N6-(dihydrolipoyl)lysine + NAD+ <=> Enzyme N6-(lipoyl)lysine + NADH + H+ (R07618, EC 1.8.1.4). Catalysed by dihydrolipoyl dehydrogenase: acoL.

[Further reactions]
- alpha-D-Glucose <=> beta-D-Glucose (R01602, EC 5.1.3.3). Catalysed by aldose 1-epimerase: SSUSC84_0392.
- beta-D-Glucose => beta-D-Glucose 6-phosphate. ATP + beta-D-Glucose <=> ADP + beta-D-Glucose 6-phosphate (R01600, EC 2.7.1.2). Catalysed by glucokinase: glkA.
- alpha-D-Glucose 6-phosphate <=> beta-D-Glucose 6-phosphate (R02739, EC 5.3.1.9). Catalysed by glucose-6-phosphate isomerase: pgi.
- alpha-D-Glucose 6-phosphate <=> beta-D-Fructose 6-phosphate (R02740, EC 5.3.1.9). Catalysed by glucose-6-phosphate isomerase: pgi.
- (S)-Lactate <=> Pyruvate. (S)-Lactate + NAD+ <=> Pyruvate + NADH + H+ (R00703, EC 1.1.1.27). Catalysed by L-lactate dehydrogenase: ldh (SSUSC84_0970).
- Ethanol <=> Acetaldehyde. Ethanol + NAD+ <=> Acetaldehyde + NADH + H+ (R00754, EC 1.1.1.1). Catalysed by alcohol dehydrogenase: SSUSC84_1250; acetaldehyde dehydrogenase / alcohol dehydrogenase: adhE (SSUSC84_0250); alcohol dehydrogenase, propanol-preferring: adhP (SSUSC84_0249).
- D-Glucose 1-phosphate <=> alpha-D-Glucose 6-phosphate (R00959, EC 5.4.2.2). Catalysed by phosphoglucomutase: pgmA (SSUSC84_0611).
- D-Glucose => alpha-D-Glucose 6-phosphate. Protein N(pi)-phospho-L-histidine + D-Glucose <=> Protein histidine + alpha-D-Glucose 6-phosphate (R02738, EC 2.7.1.199). Catalysed by glucose PTS system EIICB or EIICBA component: SSUSC84_1262.
- Salicin 6-phosphate => beta-D-Glucose 6-phosphate. Salicin 6-phosphate + H2O <=> Salicyl alcohol + beta-D-Glucose 6-phosphate (R05134, EC 3.2.1.86). Catalysed by 6-phospho-beta-glucosidase: SSUSC84_1884; 6-phospho-beta-glucosidase: SSUSC84_1338, SSUSC84_1883, SSUSC84_0168.
- Arbutin 6-phosphate => beta-D-Glucose 6-phosphate. Arbutin 6-phosphate + H2O <=> Hydroquinone + beta-D-Glucose 6-phosphate (R05133, EC 3.2.1.86). Catalysed by 6-phospho-beta-glucosidase: SSUSC84_1884; 6-phospho-beta-glucosidase: SSUSC84_1338, SSUSC84_1883, SSUSC84_0168.

[Modules complete in this genome]
- Glycolysis, core module involving three-carbon compounds (M00002)
- Glycolysis (Embden-Meyerhof pathway), glucose => pyruvate (M00001)
- Pyruvate oxidation, pyruvate => acetyl-CoA (M00307)
